One subsystem of Dyadobacter_sp_SG02 (AuReMe/HoloInteract), a genome-scale metabolic model of Dyadobacter sp. SG02: 3 reactions and 3 genes.

reaction | equation | compartment | EC | gene rule | PMID
N-acetyl-alpha-D-glucosaminyl L-malate synthase BshA | UDP-N-acetyl-α-D-glucosamine + (S)-malate -> (S)-malyl N-acetyl-α-D-glucosaminide + UDP + H+ | cytosol | - | BMW93_RS16610 | -
bacillithiol biosynthesis deacetylase BshB1 | (S)-malyl N-acetyl-α-D-glucosaminide + H2O -> (S)-malyl α-D-glucosaminide + acetate | cytosol | - | BMW93_RS30620 | -
bacillithiol biosynthesis cysteine-adding enzyme BshC | ATP + (S)-malyl α-D-glucosaminide + L-cysteine -> ADP + phosphate + bacillithiol + H+ | cytosol | - | BMW93_RS29210 | -

Genes: BMW93_RS16610, BMW93_RS30620, BMW93_RS29210

Subsystem: bacillithiol biosynthesis